One subsystem of AGORA2 Streptococcus agalactiae GB00190, a genome-scale metabolic model of Streptococcus agalactiae GB00190, version 2.01: 3 reactions and 7 genes.

1. 3, 4-Dihydroxyphenylethyleneglycol:NAD+ Oxidoreductase, EC 1.1.1.1
   3,4-Dihydroxymandelaldehyde + proton + Nicotinamide adenine dinucleotide - reduced ⇌ 3,4-Dihydroxyphenylethyleneglycol + Nicotinamide adenine dinucleotide  (cytosol)
   Genes: SAG0314_RS113575 or SAG0314_RS113570 or QOR44_RS07990

2. ATP:[protein]-L-tyrosine O-phosphotransferase (receptor-type)
   ATP + proton + Protein tyrosine ⇌ Protein Tyrosine Phosphate + ADP  (cytosol)
   Genes: WP_000002567.1 or WP_001215127.1

3. Tyrosine Transaminase, EC 2.6.1.1, 2.6.1.5, 2.6.1.57, 2.6.1.9
   2-Oxoglutarate + L-tyrosine ⇌ 3-(4-hydroxyphenyl)pyruvate + L-glutamate  (cytosol)
   Genes: 1154905.3.1306_18.peg or 1154905.3.967_21.peg

Genes: SAG0314_RS113575, SAG0314_RS113570, QOR44_RS07990, WP_000002567.1, WP_001215127.1, 1154905.3.1306_18.peg, 1154905.3.967_21.peg

Subsystem: Tyrosine metabolism